Oleispira_sp_MAG_04_testmultiplegenomes (TheMEMOLab/SalmonMicrobialGenomeAtlas_SMGA): Glyoxylate and dicarboxylate metabolism
Organism: an organism or community that the file does not name
6 reactions and 10 genes.

- (R)-3-hydroxybutanoyl-CoA(4-) + NADP+ <-> Acetoacetyl-CoA + H+ + NADPH in the cytosol. (R)-3-Hydroxybutanoyl-CoA:NADP+ oxidoreductase, encoded by Oleispira_sp._MAG_04__testmultiplegenomes.RAST.CDS.1604.
- Oxidized ferredoxin + 2 L-glutamate <-> 2-Oxoglutarate + Reduced ferredoxin + L-glutamine in the cytosol. glu-L[c]:ferredoxin oxidoreductase (transaminating), encoded by Oleispira_sp._MAG_04__testmultiplegenomes.RAST.CDS.3084.
- CoA + H+ + L-malate <-> Acetyl-CoA + glyoxylate + H2O in the cytosol. Glyoxylate synthase, reversible, encoded by Oleispira_sp._MAG_04__testmultiplegenomes.RAST.CDS.1146 or Oleispira_sp._MAG_04__testmultiplegenomes.RAST.CDS.2446.
- glyoxylate + H2O + NAD+ -> 2 H+ + NADH + oxalate(2-) in the cytosol. Glyoxylate Oxidase, encoded by Oleispira_sp._MAG_04__testmultiplegenomes.RAST.CDS.3184 or Oleispira_sp._MAG_04__testmultiplegenomes.RAST.CDS.582.
- 3-hydroxypyruvate <-> 2-Hydroxy-3-oxopropanoate in the cytosol. hydroxypyruvate isomerase (EC 5.3.1.22), encoded by Oleispira_sp._MAG_04__testmultiplegenomes.RAST.CDS.3503.
- 2-phosphonatoglycolate(3-) + H2O -> glycolate + phosphate in the cytosol. Phosphoglycolate Phosphatase (EC 3.1.3.18), encoded by Oleispira_sp._MAG_04__testmultiplegenomes.RAST.CDS.246 or Oleispira_sp._MAG_04__testmultiplegenomes.RAST.CDS.2227 or Oleispira_sp._MAG_04__testmultiplegenomes.RAST.CDS.2227 or Oleispira_sp._MAG_04__testmultiplegenomes.RAST.CDS.108.